Fructose and mannose metabolism in Staphylococcus aureus subsp aureus IS 122
Subsystem of AGORA2 Staphylococcus aureus subsp aureus IS 122, a genome-scale metabolic model of Staphylococcus aureus subsp aureus IS 122, version 2.01. It holds 6 reactions and 6 genes.

reaction | equation | compartment | EC | gene rule | PMID
D-Fructose 1-Phosphate D-Glyceraldehyde-3-Phosphate-Lyase | D-Fructose 1-phosphate ⇌ Dihydroxyacetone phosphate + D-Glyceraldehyde | cytosol | 4.1.2.13 | IS122_RS16045 | -
Hexokinase (D-Mannose:ATP) | ATP + D-Mannose → ADP + H+ + D-Mannose 6-phosphate | cytosol | 2.7.1.1, 2.7.1.7 | - | -
Mannose-6-Phosphate Isomerase | D-Mannose 6-phosphate ⇌ D-Fructose 6-phosphate | cytosol | 5.3.1.8 | IS122_RS07075 or IS122_RS15955 | -
mannitol-1-phosphate 5-dehydrogenase | D-Mannitol 1-phosphate + NAD+ ⇌ D-Fructose 6-phosphate + H+ + NADH | cytosol | 1.1.1.17 | IS122_RS15900 | -
Phosphomannomutase | D-Mannose 1-phosphate ⇌ D-Mannose 6-phosphate | cytosol | 5.4.2.8 | IS122_RS13070 | -
Hexokinase (D-Fructose:ATP) | ATP + D-Fructose → ADP + D-Fructose 6-phosphate + H+ | cytosol | 2.7.1.1, 2.7.1.4 | IS122_RS08435 | -